One subsystem of output_orthofinder_from_IAI1 (PaulineGHG/aucomana), a genome-scale metabolic model of an organism or community that the file does not name: 3 reactions and 2 genes.

reaction | equation | compartment | EC | gene rule | PMID
adenosine deaminase | H+ + H2O + 2'-deoxyadenosine => ammonium + 2'-deoxyinosine | cytosol | - | SF1648 | -
purine-nucleoside phosphorylase | 2'-deoxyinosine + phosphate <=> hypoxanthine + 2-deoxy-α-D-ribose 1-phosphate | cytosol | - | SF4416 | -
purine-nucleoside phosphorylase | 2'-deoxyguanosine + phosphate <=> guanine + 2-deoxy-α-D-ribose 1-phosphate | cytosol | - | SF4416 | -

Genes: SF1648, SF4416

Subsystem: purine deoxyribonucleosides degradation II